Two-component system - Dehalococcoides mccartyi BTF08
KEGG pathway dmc02020
Organism: Dehalococcoides mccartyi BTF08 (Prokaryotes > Bacteria > Chloroflexota > Dehalococcoides)
The steps and any description are KEGG's general ones. This genome's genes are matched to them by orthology.
Class: Environmental Information Processing > Signal transduction

Two-component signal transduction systems enable bacteria to sense, respond, and adapt to changes in their environment or in their intracellular state. Each two-component system consists of a sensor protein-histidine kinase (HK) and a response regulator (RR). In the prototypical two-component pathway, the sensor HK phosphorylates its own conserved His residue in response to a signal(s) in the environment. Subsequently, the phosphoryl group of HK is transferred onto a specific Asp residue on the RR. The activated RR can then effect changes in cellular physiology, often by regulating gene expression. Two-component pathways thus often enable cells to sense and respond to stimuli by inducing changes in transcription.

Interactions and regulation (reference wiring, genes placed by orthology)
  Orthophosphate is linked to phoR (relation type not given).
  phoR activates btf_1027 [phoB1] by phosphorylation.
  btf_397 [degS] activates btf_1229 [degU] by phosphorylation.
  btf_398 [liaR] induces expression of btf_398 [liaR].

Genes
  phoR (btf_96): phosphate regulon sensor protein PhoR (SphS) [K07636; EC 2.7.13.3]
  btf_1027: signal transduction response regulator, OmpR family [K07658]
  pstS (btf_98): phosphate transport system permease protein PstS [K02040]
  btf_1163: serine protease, DegP/HtrA family [K04771; EC 3.4.21.107]
  btf_1164: serine protease, DegP/HtrA family [K04771; EC 3.4.21.107]
  btf_989: serine protease, DegP-HtrA family [K04771; EC 3.4.21.107]
  btf_990: serine protease, DegP-HtrA family [K04771; EC 3.4.21.107]
  rdhD (btf_118): signal transduction response regulator, OmpR family [K07667]
  rdhD (btf_1395): signal transduction response regulator, OmpR family [K07667]
  rdhD (btf_1455): signal transduction response regulator, OmpR family [K07668]
  dnaA (btf_1): chromosomal replication initiator protein DnaA [K02313]
  btf_397: PAS/PAC sensor signal transduction histidine kinase [K07777; EC 2.7.13.3]
  btf_1229: signal transduction response regulator, LuxR family [K07692]
  btf_398: signal transduction response regulator, LuxR family [K11618]
  btf_1025: nitrogen regulatory protein P-II [K04751]
  glnA (btf_1024): glutamine synthetase type I [K01915; EC 6.3.1.2]
  btf_1418: putative glutamine synthetase type I [K01915; EC 6.3.1.2]
  btf_1239: general secretion protein G [K02650]
  btf_94: hypothetical protein [K02650]
  hupS (btf_73): [Ni/Fe] hydrogenase, group 1, small subunit [K06282; EC 1.12.99.6]

Compounds on the reference map, across all species
Oxygen; Orthophosphate; L-Glutamate; D-Glucose; Manganese; Oxaloacetate; Zinc cation; Succinate; L-Aspartate; L-Glutamine; Copper; Nitrite; D-Glucose 6-phosphate; Fumarate; (S)-Malate; Citrate; Acetoacetate; CO; Potassium cation; Nitrate; Hydrogen; Nickel; Magnesium cation; Ubiquinone; Nitric oxide; L-Noradrenaline; Nitrogen; L-Adrenaline; Menaquinone; L-Fucose; Trimethylamine N-oxide; Bacitracin; Tetrathionate; (3R)-3-Hydroxydodecanoyl-[acyl-carrier protein]; 2-Demethylmenaquinone; Fe-enterobactin; Vancomycin; Lead; Polymyxin B; N-(3-(S)-Hydroxybutyryl)homoserine lactone; 3-Hydroxy-palmitic acid methyl ester; Ramoplanin A2; Colistin sulfate; Fe3+; AI-2; 3',5'-Cyclic diGMP; CAI-1; 12-Methyltetradecanoic acid; cis-11-Methyl-2-dodecenoic acid; AIP-1; CSP; AIP-2; AIP-3; AIP-4; AgrD1 peptide

Related pathways
  Oxidative phosphorylation; Peptidoglycan biosynthesis; Nitrogen metabolism; Bacterial secretion system
